Cardiolipin Biosynthesis CL(20:3(11Z,14Z,17Z)/20:3(11Z,14Z,17Z)/20:4(5Z,8Z,11Z,14Z)/18:4(6Z,9Z,12Z,15Z)) (SMP0248710)

Organism: Homo sapiens
Category: Metabolite Pathway / Metabolic

Description:
Cardiolipin (CL) is an important component of the inner mitochondrial membrane where it constitutes about 20% of the total lipid composition. It is essential for the optimal function of numerous enzymes that are involved in mitochondrial energy metabolism (Wikipedia). Cardiolipin biosynthesis occurs mainly in the mitochondria, but there also exists an alternative synthesis route for CDP-diacylglycerol that takes place in the endoplasmic reticulum. This second route may supplement this pathway. All membrane-localized enzymes are coloured dark green in the image. First, dihydroxyacetone phosphate (or glycerone phosphate) from glycolysis is used by the cytosolic enzyme glycerol-3-phosphate dehydrogenase [NAD(+)] to synthesize sn-glycerol 3-phosphate. Second, the mitochondrial outer membrane enzyme glycerol-3-phosphate acyltransferase esterifies an acyl-group to the sn-1 position of sn-glycerol 3-phosphate to form 1-acyl-sn-glycerol 3-phosphate (lysophosphatidic acid or LPA). Third, the enzyme 1-acyl-sn-glycerol-3-phosphate acyltransferase converts LPA into phosphatidic acid (PA or 1,2-diacyl-sn-glycerol 3-phosphate) by esterifying an acyl-group to the sn-2 position of the glycerol backbone. PA is then transferred to the inner mitochondrial membrane to continue cardiolipin synthesis. Fourth, magnesium-dependent phosphatidate cytidylyltransferase catalyzes the conversion of PA into CDP-diacylglycerol. Fifth, CDP-diacylglycerol--glycerol-3-phosphate 3-phosphatidyltransferase synthesizes phosphatidylglycerophosphate (PGP). Sixth, phosphatidylglycerophosphatase and protein-tyrosine phosphatase dephosphorylates PGP to form phosphatidylglycerol (PG). Last, cardiolipin synthase catalyzes the synthesis of cardiolipin by transferring a phosphatidyl group from a second CDP-diacylglycerol to PG. It requires a divalent metal cation cofactor.

Reactions among these elements:
1. Dihydroxyacetone phosphate + NADH => Glycerol 3-phosphate + NAD; catalysed by Glycerol-3-phosphate dehydrogenase [NAD(+)], cytoplasmic (GPD1)

Proteins:
Glycerol-3-phosphate dehydrogenase [NAD(+)], cytoplasmic (GPD1, P21695); 1-Acyl-sn-glycerol-3-phosphate acyltransferase epsilon (AGPAT5, Q9NUQ2); Phosphatidate cytidylyltransferase 2 (CDS2, O95674); CDP-diacylglycerol--glycerol-3-phosphate 3-phosphatidyltransferase, mitochondrial (PGS1, Q32NB8); Phosphatidylglycerophosphatase and protein-tyrosine phosphatase 1 (PTPMT1, Q8WUK0); Cardiolipin synthase (CRLS1, Q9UJA2); Glycerol-3-phosphate acyltransferase

Genes in the diagram:
GPAM

Metabolites:
Coenzyme A; Cytidine monophosphate; Cytidine triphosphate; Dihydroxyacetone phosphate; Eicosatrienoyl-CoA; Glycerol 3-phosphate; Hydrogen Ion; NAD; NADH; PG(16:0/16:0); Phosphate; Pyrophosphate; Water

References:
PMID 16678169, PMID 21173190, PMID 22409430, PMID 16460752, PMID 24549054, PMID 7772607, PMID 14702039, PMID 17974005